One subsystem of blankName (saracardoso/Metabolic_Models), a genome-scale metabolic model of Homo sapiens: 10 reactions and 4 genes.

reaction | equation | compartment | EC | gene rule | PMID
MAR03960 | 2 H+ + 2 O2- -> H2O2 + O2 | cytosol | 1.15.1.1 | SOD3 or SOD2 or SOD1 | 17603022, 6240978, 7876265
MAR03980 | 2 H2O2 -> 2 H2O + O2 | cytosol | 1.11.1.6 | CAT | 12054464, 1657986
MAR03982 | 2 H2O2 -> 2 H2O + O2 | mitochondria | 1.11.1.6 | CAT | 12054464, 1657986
MAR04767 | bilirubin + bilirubin-bisglucuronoside -> 2 bilirubin-monoglucuronoside | endoplasmic reticulum | 2.4.1.95 | - | -
MAR06608 | hydroxide -> hydroxyl radical | cytosol | - | - | - Closed in the default model.
MAR08409 | 2 H+ + 2 O2- -> H2O2 + O2 | extracellular | 1.15.1.1 | SOD3 | -
MAR08410 | 2 H+ + 2 O2- -> H2O2 + O2 | mitochondria | 1.15.1.1 | SOD2 | -
MAR08413 | 2 H+ + 2 O2- -> H2O2 + O2 | nucleus | 1.15.1.1 | SOD1 | -
MAR08415 | 2 H+ + 2 O2- -> H2O2 + O2 | peroxisome | 1.15.1.1 | SOD1 | -
Catalase | 2 H2O2 -> 2 H2O + O2 | endoplasmic reticulum | - | - | - Closed in the default model.

Subsystem: ROS detoxification